BA (cumbof/muODE): dipicolinate biosynthesis
Organism: an organism or community that the file does not name
3 reactions and 2 genes.

reaction | equation | compartment | EC | gene rule | PMID
ATP:L-aspartate 4-phosphotransferase | ATP + L-Aspartate ⇌ ADP + 4-Phospho-L-aspartate | cytosol | 2.7.2.4 | - | -
L-Aspartate-4-semialdehyde:NADP+ oxidoreductase (phosphorylating) | Phosphate + NADP + L-Aspartate4-semialdehyde ⇌ H+ + NADPH + 4-Phospho-L-aspartate | cytosol | 1.2.1.11 | AP009256_1_150 | -
L-Aspartate-4-semialdehyde hydro-lyase (adding pyruvate and cyclizing) | Pyruvate + L-Aspartate4-semialdehyde → H2O + H+ + (2S,4S)-4-Hydroxy-2,3,4,5-tetrahydrodipicolinate | cytosol | 4.3.3.7 | AP009256_1_1349 | -

Genes: AP009256_1_150, AP009256_1_1349